D-Glutamine and D-glutamate metabolism in Eubacterium sp. CAG:251
Subsystem of 1262886.0 (lanl/friendlyNets), a genome-scale metabolic model of Eubacterium sp. CAG:251. It holds 3 reactions and 3 genes.
The model file names no subsystems; reactions are grouped by the subsystem or pathway that their identifiers have in BiGG, VMH, KEGG or MetaCyc, so a group may be only a fragment of its pathway.

reaction | equation | compartment | EC | gene rule | PMID
rxn02286_c0: UDP-N-acetylmuramate:L-alanine ligase (ADP-forming) | UDP-MurNAc + ATP + L-Alanine -> UDP-N-acetylmuramoyl-L-alanine + ADP + Phosphate + H+ | cytosol | 6.3.2.8 | CDC33710.1 | -
rxn02008_c0: UDP-N-acetylmuramoyl-L-alanine:D-glutamate ligase(ADP-forming) | ATP + D-Glutamate + UDP-N-acetylmuramoyl-L-alanine -> ADP + Phosphate + H+ + UDP-N-acetylmuramoyl-L-alanyl-D-glutamate | cytosol | 6.3.2.9 | CDC32299.1 | -
rxn00193_c0: glutamate racemase | L-Glutamate <-> D-Glutamate | cytosol | 5.1.1.3 | CDC33177.1 | -